2'-deoxy-alpha-D-ribose 1-phosphate degradation in an organism or community that the file does not name
Subsystem of CH (cumbof/muODE), a genome-scale metabolic model of an organism or community that the file does not name. It holds 6 reactions and 5 genes.

reaction | equation | compartment | EC | gene rule | PMID
rxn00778_c0: D-Ribose 1,5-phosphomutase | Ribose 1-phosphate <=> ribose-5-phosphate | cytosol | 5.4.2.7 | CP036523_1_2163 or CP036523_1_641 | -
rxn00869_c0: butanal:NAD+ oxidoreductase (CoA-acylating) | NAD + CoA + Butanal <=> H+ + NADH + Butyryl-CoA | cytosol | 1.2.1.57 | CP036523_1_370 | -
rxn01986_c0: 2-Deoxy-D-ribose 1-phosphate 1,5-phosphomutase | deoxyribose-1-phosphate <=> deoxyribose-5-phosphate | cytosol | 5.4.2.7 | CP036523_1_2163 | -
rxn00784_c0: 2-deoxy-D-ribose-5-phosphate acetaldehyde-lyase (D-glyceraldehyde-3-phosphate-forming) | deoxyribose-5-phosphate <=> Acetaldehyde + Glyceraldehyde3-phosphate | cytosol | 4.1.2.4 | CP036523_1_1344 or CP036523_1_2162 | -
rxn00171_c0: acetaldehyde:NAD+ oxidoreductase (CoA-acetylating) | NAD + CoA + Acetaldehyde <=> H+ + NADH + Acetyl-CoA | cytosol | 1.2.1.10 | CP036523_1_370 | -
rxn15115_c0: D-Ribose 1,5-phosphomutase | Ribose 1-phosphate <=> alpha-D-Ribose 5-phosphate | cytosol | 5.4.2.7 | CP036523_1_2163 or CP036523_1_641 | -